Path2Models BMID000000140741: Nicotinate and nicotinamide metabolism
Organism: Dehalococcoides sp. (strain CBDB1)
19 reactions and 16 genes.
The model assigns no subsystems; reactions are grouped by the KEGG pathway of their KEGG reaction, so a group may be only a fragment of its pathway. Arrows are two-way because the pipeline did not curate directions.

reaction | equation | compartment | EC | gene rule | PMID
MNXR55085_i: L-aspartate:oxygen oxidoreductase | H(+) + hydrogen peroxide + Iminoaspartate ⇌ dioxygen + L-aspartate(1-) | intracellular | 1.4.3.16 | cbdb_A1338 or MetaCyc_GJXW_1148_MONOMER | -
MNXR60407_i: L-aspartate:NADP+ oxidoreductase (deaminating) | H(+) + H(+) + Iminoaspartate + NADPH ⇌ L-aspartate(1-) + NADP(+) | intracellular | 1.4.1.21 | cbdb_A1338 | -
MNXR55081_i: L-aspartate:NAD+ oxidoreductase (deaminating) | H(+) + H(+) + NADH(2-) + Iminoaspartate ⇌ L-aspartate(1-) + NAD(+) | intracellular | 1.4.1.21 | cbdb_A1338 | -
MNXR33034_i: Deamido-NAD+:L-glutamine amido-ligase (AMP-forming) | H2O + ATP + deamido-NAD(2-) + L-glutamine zwitterion ⇌ H(+) + diphosphate(3-) + AMP + NAD(+) + L-glutamate | intracellular | 6.3.1.5, 6.3.5.1 | cbdb_A1049 or MetaCyc_GJXW_910_MONOMER | -
MNXR3827_i: ATP:nicotinamide-nucleotide adenylyltransferase | H(+) + ATP + beta-nicotinamide D-ribonucleotide ⇌ diphosphate(3-) + NAD(+) | intracellular | 2.7.7.1, 2.7.7.18 | cbdb_A3 | -
MNXR3759_i: ATP:NAD+ 2'-phosphotransferase | H(+) + NADP(+) + ADP ⇌ ATP + NAD(+) | intracellular | 2.7.1.23 | cbdb_A419 | -
MNXR3769_i: deamido-NAD+:ammonia ligase (AMP-forming) | H(+) + diphosphate(3-) + AMP + NAD(+) ⇌ NH4(+) + ATP + deamido-NAD(2-) | intracellular | 6.3.1.5, 6.3.5.1 | cbdb_A1049 or MetaCyc_GJXW_910_MONOMER | -
MNXR3836_i: ATP:nicotinamide-nucleotide adenylyltransferase | H(+) + nicotinate beta-D-ribonucleotide + ATP ⇌ diphosphate(3-) + deamido-NAD(2-) | intracellular | 2.7.7.1, 2.7.7.18 | cbdb_A3 or MetaCyc_GJXW_3_MONOMER | -
MNXR55770_i: Nicotinate-nucleotide:pyrophosphate phosphoribosyltransferase (carboxylating) | 2 H(+) + 5-phosphoribosyl diphosphate + quinolinate(2-) ⇌ diphosphate(3-) + CO(2) + nicotinate beta-D-ribonucleotide | intracellular | 2.4.2.19 | cbdb_A1336 or MetaCyc_GJXW_1147_MONOMER | -
MNXR3870_i: Nicotinate D-ribonucleotide phosphohydrolase | nicotinate beta-D-ribonucleotide + H2O ⇌ beta-D-ribosylnicotinate + phosphate | intracellular | 3.1.3.5 | cbdb_A776 | -
MNXR55749_i: Nicotinate D-ribonucleotide:diphosphate phosphoribosyltransferase | H(+) + nicotinate + 5-phosphoribosyl diphosphate ⇌ diphosphate(3-) + nicotinate beta-D-ribonucleotide | intracellular | 2.4.2.11 | cbdb_A1382 or MetaCyc_GJXW_1185_MONOMER | -
MNXR3828_i: Nicotinamide-D-ribonucleotide amidohydrolase | H2O + beta-nicotinamide D-ribonucleotide ⇌ NH4(+) + nicotinate beta-D-ribonucleotide | intracellular | 3.5.1.42 | MetaCyc_GJXW_1055_MONOMER | -
MNXR3835_i: Nicotinamide amidohydrolase | H2O + nicotinamide ⇌ NH4(+) + nicotinate | intracellular | 3.5.1.19 | MetaCyc_GJXW_1100_MONOMER | -
MNXR3771_i: NADPH:NAD+ oxidoreductase | NADPH + NAD(+) ⇌ NADH(2-) + NADP(+) | intracellular | 1.6.1.1, 1.6.1.2 | cbdb_A419 | -
MNXR3760_i: NAD nucleosidase, mitochondrial | H2O + NAD(+) ⇌ H(+) + nicotinamide + ADP-D-ribose | intracellular | 3.2.2.5, 3.2.2.6, 3.5.1.- | - | -
MNXR55768_i: Nicotinamide D-ribonucleotide phosphoribohydrolase | H2O + beta-nicotinamide D-ribonucleotide ⇌ H(+) + nicotinamide + D-ribose 5-phosphate | intracellular | 3.2.2.14 | - | -
MNXR3745_i: NAD+ phosphohydrolase | H2O + NAD(+) ⇌ 2 H(+) + AMP + beta-nicotinamide D-ribonucleotide | intracellular | 3.6.1.22, 3.6.1.9, 6.5.1.2 | - | -
MNXR15016_i: Nicotinamide ribonucleotide phosphohydrolase | H2O + beta-nicotinamide D-ribonucleotide ⇌ beta-nicotinamide D-riboside + phosphate | intracellular | 3.1.3.5 | cbdb_A776 | -
MNXR55871_i: glycerone phosphate:iminosuccinate alkyltransferase (cyclizing) | Iminoaspartate + glycerone phosphate ⇌ 2 H2O + quinolinate(2-) + phosphate | intracellular | 2.5.1.72 | cbdb_A1681 or MetaCyc_GJXW_1458_MONOMER | -